One subsystem of Halomonas_M9 (EnuhBlaise/Halomonas-elongata-Genome-Scale-Model), a genome-scale metabolic model of an organism or community that the file does not name: 5 reactions and 2 genes.
The model file names no subsystems; reactions are grouped by the subsystem or pathway that their identifiers have in BiGG, VMH, KEGG or MetaCyc, so a group may be only a fragment of its pathway.

reaction | equation | compartment | EC | gene rule | PMID
Benzoylsuccinyl-CoA thiolase | CoA + 4 H+ + O-Succinylbenzoyl-CoA <-> Succinyl-CoA + Benzoyl-CoA | cytosol | - | - | -
Succinyl:benzoate CoA transferase | 4 H+ + Succinyl-CoA + Benzoate <-> Succinate + Benzoyl-CoA | cytosol | - | fig_6666666_879901_peg_230 | -
Succinyl:4-hydroxybenzoate CoA transferase | 4-Hydroxybenzoate + Succinyl-CoA <-> Succinate + 4 hydroxybenoyl CoA | cytosol | - | fig_6666666_879901_peg_230 | -
4-hydroxybenzoylCoA reducatse | 6 H+ + 4 hydroxybenoyl CoA + Ferredoxin (reduced form 4:2) -> H2O + Benzoyl-CoA + Ferredoxin (oxidized form 4:2) | cytosol | - | - | -
VNDH 2 | H2O + NAD+ + 4-Hydroxybenzaldehyde -> 4-Hydroxybenzoate + 2 H+ + NADH | cytosol | 1.2.1.64 | fig_6666666_879901_peg_3251 | -

Subsystem: Aromatic Compound degradation